blankName (QuantitativeBiology/ai-hackathon-humangem): Glycosphingolipid metabolism
Organism: Homo sapiens
25 reactions and 75 genes.

- glucosylceramide pool + H2O → ceramide pool + glucose in the lysosome. D-Glucosyl-N-acylsphingosine glucohydrolase (EC 3.2.1.45), encoded by GBA1 or SAPCD1.
- dehydroepiandrosterone sulfate + H2O → dehydroepiandrosterone + H+ + sulfate in the cytosol. 3beta-Hydroxyandrost-5-en-17-one 3-sulfate sulfohydrolase (EC 3.1.6.2), encoded by STS.
- H2O + SM pool → ceramide pool + H+ + phosphocholine in the lysosome. Sphingomyelin cholinephosphohydrolase (EC 3.1.4.12), encoded by SMPD3 or SMPD2 or SMPD4 or SMPD1 or ENPP7.
- globoside + H2O → globotriaosylceramide + N-acetylgalactosamine in the lysosome. MAR00808 (EC 3.2.1.52), encoded by HEXB or HEXD or HEXA.
- globotriaosylceramide + H2O → galactose + LacCer pool in the lysosome. MAR00804 (EC 3.2.1.52), encoded by HEXB or HEXD or HEXA.
- GM1 + H2O → galactose + GM2 in the lysosome. MAR00832 (EC 3.2.1.23), encoded by LCT and GLB1L and GLB1 and TMPPE.
- GM2 + GM2A → GM2A-GM2 in the lysosome. MAR00835, encoded by GM2A.
- GM2A-GM2 + H2O → GM2A + GM3 + N-acetylgalactosamine in the lysosome. MAR00836 (EC 3.2.1.52), encoded by HEXB or HEXD or HEXA.
- GM3 + H2O → LacCer pool + N-acetylneuraminate in the lysosome. MAR00826 (EC 3.2.1.18), encoded by NEU2 or NEU3 or NEU4 or NEU1.
- H2O + GM4 → D-galactosyl-N-acylsphingosine + H+ + N-acetylneuraminate in the lysosome. Acylneuraminyl hydrolase (EC 3.2.1.18), encoded by NEU2 or TICRR or NEU3 or NEU4 or NEU1.
- D-galactosyl-N-acylsphingosine + PAPS → H+ + PAP + sulfatide in the lysosome. 3'-Phosphoadenylylsulfate:galactosylceramide 3'-sulfotransferase (EC 2.8.2.11), encoded by GAL3ST1.
- H2O + sulfatide → D-galactosyl-N-acylsphingosine + H+ + sulfate in the lysosome. Sulfatide sulfohydrolase (EC 3.1.6.8), encoded by ARSD or ARSA or ARSL.
- D-galactosyl-N-acylsphingosine + H2O → ceramide pool + glucose in the lysosome. MAR00793 (EC 3.2.1.46), encoded by GALC.
- H2O + psychosine → galactose + sphingosine in the lysosome. MAR00914 (EC 3.2.1.46), encoded by GALC. PMID 8281145.
- PAPS + psychosine ⇌ H+ + PAP + psychosine sulfate in the cytosol. 3'-Phosphoadenylylsulfate:galactosylsphingosine sulfotransferase (EC 2.8.2.11), encoded by GAL3ST1. PMID 1330860, 1330860, 1330860, 1330860.
- ceramide pool + UDP-galactose → D-galactosyl-N-acylsphingosine + H+ + UDP in the cytosol. UDP-alpha-D-galactose:N-acylsphingosine D-galactosyltransferase (EC 2.4.1.45), encoded by UGT8. PMID 9125199, 423891, 423891, 423891, 9125199, 9125199.
- D-galactosyl-N-acylsphingosine + UDP-galactose → digalactosylceramide + H+ + UDP in the cytosol. MAR00924 (EC 2.4.1.-), encoded by GLT8D1 or B4GALT7 or PIGV or PIGB or POMGNT1 or B4GALT1 or UGGT2 or GALNT7 or B4GALT2 or A4GNT or B4GALT6 or PIGZ or GLT8D2 or B4GALT4 or GCNT7 or STT3A or UGGT1 or B4GALNT3 or PIGM or OGT or GBGT1 or B3GNT7 or B4GALT5 or B4GALT3 or B3GALT2 or B3GALNT2 or STT3B or B4GALNT2 or MGAT5B or B3GNT2 or B3GALT1 or FUT9 or POFUT3 or QTGAL or B3GNT4 or B3GNT5 or B3GNT8 or B3GNT3 or FUT7 or B4GALNT4 or B3GALT5 or B3GLCT or FUT4 or POFUT4 or B3GNT6 or GLT6D1 or B3GNT9 or ALG1L2. PMID 7930586, 7930586, 7930586.
- ceramide pool + UDP-galactose → D-galactosyl-N-acylsphingosine + H+ + UDP in the Golgi apparatus. UDP-alpha-D-galactose:N-acylsphingosine D-galactosyltransferase (EC 2.4.1.45), encoded by UGT8. PMID 9125199, 423891, 423891, 423891, 9125199, 9125199.
- D-galactosyl-N-acylsphingosine + UDP-galactose → digalactosylceramide + H+ + UDP in the Golgi apparatus. MAR00925 (EC 2.4.1.-), encoded by GLT8D1 or B4GALT7 or PIGV or PIGB or POMGNT1 or B4GALT1 or UGGT2 or GALNT7 or B4GALT2 or A4GNT or B4GALT6 or PIGZ or GLT8D2 or B4GALT4 or GCNT7 or STT3A or UGGT1 or B4GALNT3 or PIGM or OGT or GBGT1 or B3GNT7 or B4GALT5 or B4GALT3 or B3GALT2 or B3GALNT2 or STT3B or B4GALNT2 or MGAT5B or B3GNT2 or B3GALT1 or FUT9 or POFUT3 or QTGAL or B3GNT4 or B3GNT5 or B3GNT8 or B3GNT3 or FUT7 or B4GALNT4 or B3GALT5 or B3GLCT or FUT4 or POFUT4 or B3GNT6 or GLT6D1 or B3GNT9 or ALG1L2. PMID 7930586, 7930586, 7930586.
- ceramide pool + UDP-galactose → D-galactosyl-N-acylsphingosine + H+ + UDP in the endoplasmic reticulum. UDP-alpha-D-galactose:N-acylsphingosine D-galactosyltransferase (EC 2.4.1.45), encoded by UGT8. PMID 9125199, 423891, 423891, 423891, 9125199, 9125199.
- glucosylceramide pool + UDP-galactose → H+ + LacCer pool + UDP in the cytosol. UDP-alpha-D-galactose:beta-D-glucosyl-(1<->1)-ceramide 4-beta-D-galactosyltransferase (EC 2.4.1.-), encoded by GLT8D1 or B4GALT7 or PIGV or PIGB or POMGNT1 or B4GALT1 or UGGT2 or GALNT7 or B4GALT2 or A4GNT or B4GALT6 or PIGZ or GLT8D2 or B4GALT4 or GCNT7 or STT3A or UGGT1 or B4GALNT3 or PIGM or OGT or GBGT1 or B3GNT7 or B4GALT5 or B4GALT3 or B3GALT2 or B3GALNT2 or STT3B or B4GALNT2 or MGAT5B or B3GNT2 or B3GALT1 or FUT9 or POFUT3 or QTGAL or B3GNT4 or B3GNT5 or B3GNT8 or B3GNT3 or FUT7 or B4GALNT4 or B3GALT5 or B3GLCT or FUT4 or POFUT4 or B3GNT6 or GLT6D1 or B3GNT9 or ALG1L2. PMID 11172001, 11172001, 11172001.
- UDP-galactose + ceramide pool → H+ + UDP + D-galactosyl-N-acylsphingosine in the extracellular. N-Acylsphingosine Galactosyltransferase (EC 2.4.1.47), no gene assigned. PMID 423891, 9125199.
- UDP-galactose + ceramide pool → H+ + UDP + D-galactosyl-N-acylsphingosine in the nucleus. N-Acylsphingosine Galactosyltransferase (EC 2.4.1.47), no gene assigned. PMID 423891, 9125199.
- PAPS + psychosine → H+ + PAP + psychosine sulfate in the Golgi apparatus. Galactosylceramide Sulfotransferase (EC 2.8.2.11), encoded by GAL3ST1. PMID 1330860.
- PAPS + Galactosyl Glucosyl Ceramide → PAP + lactosylceramide sulfate in the Golgi apparatus. Galactosylceramide Sulfotransferase (EC 2.8.2.11), encoded by GAL3ST1. PMID 1330860.

Genes: GBA1, SAPCD1, ARSD, ARSA, ARSL, GAL3ST1, GALC, STS, SMPD3, SMPD2, SMPD4, SMPD1, ENPP7, HEXB, HEXD, HEXA, NEU2, NEU3, NEU4, NEU1, LCT, GLB1L, GLB1, TMPPE, TICRR, GM2A, UGT8, GLT8D1, B4GALT7, PIGV, PIGB, POMGNT1, B4GALT1, UGGT2, GALNT7, B4GALT2, A4GNT, B4GALT6, PIGZ, GLT8D2, B4GALT4, GCNT7, STT3A, UGGT1, B4GALNT3, PIGM, OGT, GBGT1, B3GNT7, B4GALT5, B4GALT3, B3GALT2, B3GALNT2, STT3B, B4GALNT2, MGAT5B, B3GNT2, B3GALT1, FUT9, POFUT3, QTGAL, B3GNT4, B3GNT5, B3GNT8, B3GNT3, FUT7, B4GALNT4, B3GALT5, B3GLCT, FUT4, POFUT4, B3GNT6, GLT6D1, B3GNT9, ALG1L2